Glyoxylate and dicarboxylate metabolism in Acinetobacter lwoffii NCTC 5866
Subsystem of AGORA2 Acinetobacter lwoffii NCTC 5866, a genome-scale metabolic model of Acinetobacter lwoffii NCTC 5866, version 2.01. It holds 11 reactions and 16 genes.

1. formamidase, EC 3.5.1.49
   Formamide + H2O -> Formate + Ammonium  (cytosol)

2. Glycoaldehyde:CO2 ligase, EC 4.1.1.40
   CO2 + glycolaldehyde -> H+ + 3-hydroxypyruvate  (cytosol)
   Genes: P800_RS02435

3. hydroxypyruvate isomerase, EC 5.3.1.22
   3-hydroxypyruvate <-> 2-Hydroxy-3-oxopropanoate  (cytosol)
   Genes: P800_RS09650

4. tartronate semialdehyde reductase irreversible
   2-Hydroxy-3-oxopropanoate + H+ + NADH -> D-glycerate + NAD+  (cytosol)
   Genes: P800_RS09645 or P800_RS09645

5. tartronate semialdehyde reductase, NADP, EC 1.1.1.60
   2-Hydroxy-3-oxopropanoate + H+ + NADPH <-> D-glycerate + NADP+  (cytosol)
   Genes: P800_RS09645 or P800_RS09645

6. glu-L[c]:ferredoxin oxidoreductase (transaminating), EC 1.4.7.1
   Oxidized ferredoxin + 2 L-glutamate <-> 2-Oxoglutarate + Reduced ferredoxin + L-glutamine  (cytosol)
   Genes: 981327.3.1067_5.peg

7. Glyoxylate synthase, reversible, EC 2.3.3.9
   CoA + H+ + L-malate <-> Acetyl-CoA + glyoxylate + H2O  (cytosol)
   Genes: 981327.3.1168_45.peg or 981327.3.1169_45.peg

8. Glyoxylate Oxidase
   glyoxylate + H2O + NAD+ -> 2 H+ + NADH + oxalate(2-)  (cytosol)
   Genes: exaC [WP_004647614.1] or P800_RS13175 or exaC [WP_004647791.1] or WP_034605839.1 or P800_RS15430 or P800_RS06600

9. Glycolate dehydrogenase (NAD), EC 1.1.1.26
   glyoxylate + H+ + NADH -> glycolate + NAD+  (cytosol)
   Genes: (P800_RS03085 and P800_RS03085) or P800_RS03085 or PYW33_RS13695 [WP_004278547.1]

10. Glycolate Dehydrogenase (NADP), EC 1.1.1.79
   glyoxylate + H+ + NADPH -> glycolate + NADP+  (cytosol)
   Genes: P800_RS03085 and P800_RS03085

11. Phosphoglycolate Phosphatase, EC 3.1.3.18
   2-phosphonatoglycolate(3-) + H2O -> glycolate + phosphate  (cytosol)
   Genes: P800_RS11475 or PYW33_RS14945 [WP_004647166.1] or P800_RS09090